A KEGG organism pathway
Organism: Leptotrichia sp. oral taxon 212 (Prokaryotes > Bacteria > Fusobacteriota > Leptotrichia)
Projected from a reference pathway through KEGG orthologs, so not all of it need apply to this organism.

Reactions:
* L-Glutamate <=> Ammonia + 2-Oxoglutarate. L-Glutamate + NAD+ + H2O <=> 2-Oxoglutarate + Ammonia + NADH + H+ (R00243, EC 1.4.1.2). Catalysed by glutamate dehydrogenase: AMK43_06830.
* L-Glutamate <=> Ammonia + 2-Oxoglutarate. L-Glutamate + NADP+ + H2O <=> 2-Oxoglutarate + Ammonia + NADPH + H+ (R00248, EC 1.4.1.13). Catalysed by glutamate synthase (NADPH) small chain: AMK43_04810.
* L-Glutamine + 2-Oxoglutarate => L-Glutamate. 2 L-Glutamate + NADP+ <=> L-Glutamine + 2-Oxoglutarate + NADPH + H+ (R00114, EC 1.4.1.13). Catalysed by glutamate synthase (NADPH) small chain: AMK43_04810.
* L-Glutamate => L-Glutamine. ATP + L-Glutamate + Ammonia <=> ADP + Orthophosphate + L-Glutamine (R00253, EC 6.3.1.2). Catalysed by glutamine synthetase: AMK43_06835.
* L-Glutamine => D-Glucosamine 6-phosphate. L-Glutamine + D-Fructose 6-phosphate <=> L-Glutamate + D-Glucosamine 6-phosphate (R00768, EC 2.6.1.16). Catalysed by glutamine---fructose-6-phosphate transaminase (isomerizing): AMK43_03775.
* L-Glutamine => 5-Phosphoribosylamine. 5-Phosphoribosylamine + Diphosphate + L-Glutamate <=> L-Glutamine + 5-Phospho-alpha-D-ribose 1-diphosphate + H2O (R01072, EC 2.4.2.14). Catalysed by amidophosphoribosyltransferase: AMK43_06560.
* L-Aspartate <=> Oxaloacetate. L-Aspartate + 2-Oxoglutarate <=> Oxaloacetate + L-Glutamate (R00355, EC 2.6.1.1). Catalysed by aspartate aminotransferase: AMK43_05715.
* L-Aspartate => L-Asparagine. ATP + L-Aspartate + Ammonia <=> AMP + Diphosphate + L-Asparagine (R00483, EC 6.3.1.1). Catalysed by aspartate--ammonia ligase: AMK43_07855.
* L-Asparagine => L-Aspartate. L-Asparagine + H2O <=> L-Aspartate + Ammonia (R00485, EC 3.5.1.1). Catalysed by L-asparaginase: AMK43_02325.
* L-Aspartate => N6-(1,2-Dicarboxyethyl)-AMP. GTP + IMP + L-Aspartate <=> GDP + Orthophosphate + N6-(1,2-Dicarboxyethyl)-AMP (R01135, EC 6.3.4.4). Catalysed by adenylosuccinate synthase: AMK43_07545.
* N6-(1,2-Dicarboxyethyl)-AMP => Fumarate. N6-(1,2-Dicarboxyethyl)-AMP <=> Fumarate + AMP (R01083, EC 4.3.2.2). Catalysed by adenylosuccinate lyase: AMK43_07535.
* L-Aspartate => N-Carbamoyl-L-aspartate. Carbamoyl phosphate + L-Aspartate <=> Orthophosphate + N-Carbamoyl-L-aspartate (R01397, EC 2.1.3.2). Catalysed by aspartate carbamoyltransferase catalytic subunit: AMK43_05000; aspartate carbamoyltransferase regulatory subunit: AMK43_05005.

Compounds on the reference map, across all species:
Ammonia; Pyruvate; L-Glutamate; 2-Oxoglutarate; Oxaloacetate; L-Alanine; Succinate; L-Aspartate; L-Glutamine; Fumarate; L-Asparagine; Citrate; Carbamoyl phosphate; Succinate semialdehyde; 4-Aminobutanoate; D-Glucosamine 6-phosphate; D-Aspartate; N-Carbamoyl-L-aspartate; 2-Oxoglutaramate; N-Acetyl-L-aspartate; 2-Oxosuccinamate; 5-Phosphoribosylamine; N-(L-Arginino)succinate; N6-(1,2-Dicarboxyethyl)-AMP; (S)-1-Pyrroline-5-carboxylate; N-Acetylaspartylglutamate; beta-Citryl-L-glutamate; N-Acetylaspartylglutamylglutamate

This pathway is Alanine, aspartate and glutamate metabolism - Leptotrichia sp. oral taxon 212.
KEGG pathway leo00250
Class: Metabolism > Amino acid metabolism

Related pathways:
* Glycolysis / Gluconeogenesis; Citrate cycle (TCA cycle); Arginine biosynthesis; Purine metabolism; Pyrimidine metabolism; Glycine, serine and threonine metabolism; Monobactam biosynthesis; Lysine biosynthesis; Arginine and proline metabolism; Histidine metabolism; beta-Alanine metabolism; Cyanoamino acid metabolism; D-Amino acid metabolism; Glutathione metabolism; Amino sugar and nucleotide sugar metabolism; Pyruvate metabolism; Glyoxylate and dicarboxylate metabolism; Butanoate metabolism; C5-Branched dibasic acid metabolism; Nicotinate and nicotinamide metabolism; Pantothenate and CoA biosynthesis; Porphyrin metabolism; Nitrogen metabolism
